Glycerophospholipid metabolism in Actinomyces sp. oral taxon 448
Subsystem of 712124.0 (lanl/friendlyNets), a genome-scale metabolic model of Actinomyces sp. oral taxon 448. It holds 5 reactions and 4 genes.
The model file names no subsystems; reactions are grouped by the subsystem or pathway that their identifiers have in BiGG, VMH, KEGG or MetaCyc, so a group may be only a fragment of its pathway.

1. sn-Glycero-3-phosphocholine glycerophosphohydrolase, EC 3.1.4.2, 3.1.4.46
   Glycerophosphocholine + H2O -> Choline + H+ + Glycerol-3-phosphate  (cytosol)
   Genes: EGQ74430.1 or EGQ73114.1

2. sn-Glycerol-3-phosphate:NADP+ 2-oxidoreductase, EC 1.1.1.94
   NADP + Glycerol-3-phosphate <-> Glycerone-phosphate + NADPH + H+  (cytosol)
   Genes: EGQ73396.1

3. sn-Glycerol-3-phosphate:NAD+ 2-oxidoreductase, EC 1.1.1.8, 1.1.1.94
   NAD + Glycerol-3-phosphate <-> NADH + H+ + Glycerone-phosphate  (cytosol)
   Genes: EGQ73396.1

4. CTP:sn-glycerol-3-phosphate cytidylyltransferase, EC 2.7.7.39
   CTP + Glycerol-3-phosphate -> CDPglycerol + PPi  (cytosol)
   Genes: EGQ74720.1

5. sn-Glycero-3-phosphoethanolamine glycerophosphohydrolase, EC 3.1.4.2, 3.1.4.46
   H2O + Glycerophosphoethanolamine -> Aminoethanol + H+ + Glycerol-3-phosphate  (cytosol)
   Genes: EGQ74430.1 or EGQ73114.1